Pathway: Phenylalanine, tyrosine and tryptophan biosynthesis - Microbacterium sp. Clip185
KEGG pathway mcli00400
Organism: Microbacterium sp. Clip185 (Prokaryotes > Bacteria > Actinomycetota > Microbacterium)
Derived from the reference map by orthology, which does not show that the pathway is active here.
Only part of this genome's gene assignments is listed here.
Class: Metabolism > Amino acid metabolism

Reactions:
  2-Dehydro-3-deoxy-D-arabino-heptonate 7-phosphate => 3-Dehydroquinate. 2-Dehydro-3-deoxy-D-arabino-heptonate 7-phosphate <=> 3-Dehydroquinate + Orthophosphate (R03083, EC 4.2.3.4). Catalysed by 3-dehydroquinate synthase: aroB (PQV94_07520).
  Shikimate 3-phosphate <=> 5-O-(1-Carboxyvinyl)-3-phosphoshikimate. Phosphoenolpyruvate + Shikimate 3-phosphate <=> Orthophosphate + 5-O-(1-Carboxyvinyl)-3-phosphoshikimate (R03460, EC 2.5.1.19). Catalysed by 3-phosphoshikimate 1-carboxyvinyltransferase: aroA (PQV94_04510).
  Indoleglycerol phosphate <=> L-Tryptophan. L-Serine + Indoleglycerol phosphate <=> L-Tryptophan + D-Glyceraldehyde 3-phosphate + H2O (R02722, EC 4.2.1.20). Catalysed by tryptophan synthase alpha chain: trpA (PQV94_07700).
  Prephenate => Phenylpyruvate. Prephenate <=> Phenylpyruvate + H2O + CO2 (R01373, EC 4.2.1.51). Catalysed by prephenate dehydratase: pheA (PQV94_02420).
  L-Arogenate => L-Phenylalanine. L-Arogenate <=> L-Phenylalanine + H2O + CO2 (R00691, EC 4.2.1.51). Catalysed by prephenate dehydratase: pheA.
  Indoleglycerol phosphate <=> Indole. Indoleglycerol phosphate <=> Indole + D-Glyceraldehyde 3-phosphate (R02340, EC 4.2.1.20). Catalysed by tryptophan synthase alpha chain: trpA.
  Indole => L-Tryptophan. L-Serine + Indole <=> L-Tryptophan + H2O (R00674, EC 4.2.1.20). Catalysed by tryptophan synthase alpha chain: trpA.

Modules complete in this genome:
  Shikimate pathway, phosphoenolpyruvate + erythrose-4P => chorismate (M00022)
